Pathway: Metabolic pathways - Rhodococcus rhodochrous (part 3 of 10)
KEGG pathway rrt01100
Organism: Rhodococcus rhodochrous (Prokaryotes > Bacteria > Actinomycetota > Rhodococcus)
Derived from the reference map by orthology, which does not show that the pathway is active here.

## Heme biosynthesis, bacteria, glutamyl-tRNA => coproporphyrin III => heme (module M00926, complete in this genome)
3) 5-Aminolevulinate <=> Porphobilinogen. 2 5-Aminolevulinate <=> Porphobilinogen + 2 H2O (R00036, EC 4.2.1.24). Catalysed by porphobilinogen synthase: hemB (4535765_03682).
4) Porphobilinogen <=> Hydroxymethylbilane. 4 Porphobilinogen + H2O <=> Hydroxymethylbilane + 4 Ammonia (R00084, EC 2.5.1.61). Catalysed by hydroxymethylbilane synthase: hemC (4535765_03684).
5) Hydroxymethylbilane <=> Uroporphyrinogen III. Hydroxymethylbilane <=> Uroporphyrinogen III + H2O (R03165, EC 4.2.1.75). Catalysed by uroporphyrinogen-III synthase: 4535765_03301; uroporphyrinogen III methyltransferase / synthase: hemD (4535765_03683).
6) Uroporphyrinogen III <=> Coproporphyrinogen III. Uroporphyrinogen III <=> Coproporphyrinogen III + 4 CO2 (R03197, EC 4.1.1.37). Catalysed by uroporphyrinogen decarboxylase: hemE (4535765_02091).
7) Coproporphyrinogen III <=> Coproporphyrin III. Coproporphyrinogen III + 3 Oxygen <=> Coproporphyrin III + 3 Hydrogen peroxide (R04178, EC 1.3.3.15). Catalysed by protoporphyrinogen/coproporphyrinogen III oxidase: hemY (4535765_02092).
8) Coproporphyrin III <=> Fe-coproporphyrin III. Fe-coproporphyrin III + 2 H+ <=> Coproporphyrin III + Fe2+ (R11329, EC 4.99.1.9). Catalysed by protoporphyrin/coproporphyrin ferrochelatase: hemH (4535765_02253).
9) Fe-coproporphyrin III <=> Heme. Fe-coproporphyrin III + 2 Hydrogen peroxide <=> Heme + 2 CO2 + 4 H2O (R11522, EC 1.3.98.5). Catalysed by hydrogen peroxide-dependent heme synthase: 4535765_02093.

## Deoxyribonucleotide biosynthesis, ADP/GDP/CDP/UDP => dATP/dGTP/dCTP/dUTP (module M00053, complete in this genome)
1) ADP <=> dADP. dADP + Thioredoxin disulfide + H2O <=> Thioredoxin + ADP (R02017, EC 1.17.4.1). Catalysed by ribonucleoside-diphosphate reductase alpha chain: nrdE2 (4535765_03218), nrdE (4535765_03887); ribonucleoside-diphosphate reductase beta chain: 4535765_00037, nrdF (4535765_03217).
2) dADP <=> dATP. ATP + dADP <=> ADP + dATP (R01137, EC 2.7.4.6). Catalysed by nucleoside-diphosphate kinase: ndkA (4535765_01863).
3) New starting compound: GDP <=> dGDP. dGDP + Thioredoxin disulfide + H2O <=> GDP + Thioredoxin (R02019, EC 1.17.4.1). Catalysed by ribonucleoside-diphosphate reductase alpha chain: nrdE2, nrdE; ribonucleoside-diphosphate reductase beta chain: 4535765_00037, nrdF.
4) dGDP <=> dGTP. ATP + dGDP <=> ADP + dGTP (R01857, EC 2.7.4.6). Catalysed by nucleoside-diphosphate kinase: ndkA.
5) New starting compound: CDP <=> dCDP. dCDP + Thioredoxin disulfide + H2O <=> Thioredoxin + CDP (R02024, EC 1.17.4.1). Catalysed by ribonucleoside-diphosphate reductase alpha chain: nrdE2, nrdE; ribonucleoside-diphosphate reductase beta chain: 4535765_00037, nrdF.
6) dCDP <=> dCTP. ATP + dCDP <=> ADP + dCTP (R02326, EC 2.7.4.6). Catalysed by nucleoside-diphosphate kinase: ndkA.
7) New starting compound: UDP <=> dUDP. dUDP + Thioredoxin disulfide + H2O <=> Thioredoxin + UDP (R02018, EC 1.17.4.1). Catalysed by ribonucleoside-diphosphate reductase alpha chain: nrdE2, nrdE; ribonucleoside-diphosphate reductase beta chain: 4535765_00037, nrdF.
8) dUDP <=> dUTP. ATP + dUDP <=> ADP + dUTP (R02331, EC 2.7.4.6). Catalysed by nucleoside-diphosphate kinase: ndkA.

## Benzoate degradation, benzoate => catechol / methylbenzoate => methylcatechol (module M00551, complete in this genome)
1) Benzoate <=> (1R,6S)-1,6-Dihydroxycyclohexa-2,4-diene-1-carboxylate. Benzoate + NADH + H+ + Oxygen <=> (1R,6S)-1,6-Dihydroxycyclohexa-2,4-diene-1-carboxylate + NAD+ (R05621, EC 1.14.12.10). Catalysed by benzoate/toluate 1,2-dioxygenase subunit alpha: benA (4535765_04641); benzoate/toluate 1,2-dioxygenase subunit beta: benB (4535765_04642); benzoate/toluate 1,2-dioxygenase reductase component: benC (4535765_04643).
2) (1R,6S)-1,6-Dihydroxycyclohexa-2,4-diene-1-carboxylate <=> Catechol. (1R,6S)-1,6-Dihydroxycyclohexa-2,4-diene-1-carboxylate + NAD+ <=> Catechol + NADH + CO2 + H+ (R00813, EC 1.3.1.25). Catalysed by dihydroxycyclohexadiene carboxylate dehydrogenase: benD (4535765_04644).
3) New starting compound: Toluate <=> cis-1,2-Dihydroxy-4-methylcyclohexa-3,5-diene-1-carboxylate. Toluate + Oxygen + NADH + H+ <=> cis-1,2-Dihydroxy-4-methylcyclohexa-3,5-diene-1-carboxylate + NAD+ (R05290, EC 1.14.12.-). Catalysed by benzoate/toluate 1,2-dioxygenase subunit alpha: benA; benzoate/toluate 1,2-dioxygenase subunit beta: benB; benzoate/toluate 1,2-dioxygenase reductase component: benC.
4) cis-1,2-Dihydroxy-4-methylcyclohexa-3,5-diene-1-carboxylate <=> 4-Methylcatechol. cis-1,2-Dihydroxy-4-methylcyclohexa-3,5-diene-1-carboxylate + NAD+ <=> 4-Methylcatechol + CO2 + NADH + H+ (R05292, EC 1.3.1.67). Catalysed by dihydroxycyclohexadiene carboxylate dehydrogenase: benD.
5) New starting compound: o-Toluate <=> 1,2-Dihydroxy-6-methylcyclohexa-3,5-dienecarboxylate. o-Toluate + Oxygen + NADH + H+ <=> 1,2-Dihydroxy-6-methylcyclohexa-3,5-dienecarboxylate + NAD+ (R05428, EC 1.14.12.-). Catalysed by benzoate/toluate 1,2-dioxygenase subunit alpha: benA; benzoate/toluate 1,2-dioxygenase subunit beta: benB; benzoate/toluate 1,2-dioxygenase reductase component: benC.
6) 1,2-Dihydroxy-6-methylcyclohexa-3,5-dienecarboxylate <=> 2,3-Dihydroxytoluene. 1,2-Dihydroxy-6-methylcyclohexa-3,5-dienecarboxylate + NAD+ <=> 2,3-Dihydroxytoluene + NADH + CO2 + H+ (R05314, EC 1.3.1.68). Catalysed by dihydroxycyclohexadiene carboxylate dehydrogenase: benD.
7) New starting compound: m-Methylbenzoate <=> 1,6-Dihydroxy-5-methylcyclohexa-2,4-dienecarboxylate. m-Methylbenzoate + NADH + Oxygen + H+ <=> 1,6-Dihydroxy-5-methylcyclohexa-2,4-dienecarboxylate + NAD+ (R05665, EC 1.14.12.-). Catalysed by benzoate/toluate 1,2-dioxygenase subunit alpha: benA; benzoate/toluate 1,2-dioxygenase subunit beta: benB; benzoate/toluate 1,2-dioxygenase reductase component: benC.
8) 1,6-Dihydroxy-5-methylcyclohexa-2,4-dienecarboxylate <=> 2,3-Dihydroxytoluene. 1,6-Dihydroxy-5-methylcyclohexa-2,4-dienecarboxylate + NAD+ <=> 2,3-Dihydroxytoluene + CO2 + NADH + H+ (R05309, EC 1.3.1.-). Catalysed by dihydroxycyclohexadiene carboxylate dehydrogenase: benD.

## Siroheme biosynthesis, glutamyl-tRNA => siroheme (module M00846, complete in this genome)
1) L-Glutamyl-tRNA(Glu) <=> (S)-4-Amino-5-oxopentanoate. Reaction R04109 (hemA), as in step 1 of module M00926.
2) (S)-4-Amino-5-oxopentanoate <=> 5-Aminolevulinate. Reaction R02272 (hemL_1, hemL_2), as in step 2 of module M00926.
3) 5-Aminolevulinate <=> Porphobilinogen. Reaction R00036 (hemB), as in step 3 of module M00926.
4) Porphobilinogen <=> Hydroxymethylbilane. Reaction R00084 (hemC), as in step 4 of module M00926.
5) Hydroxymethylbilane <=> Uroporphyrinogen III. Reaction R03165 (4535765_03301, hemD), as in step 5 of module M00926.
6) Uroporphyrinogen III <=> Precorrin 2. 2 S-Adenosyl-L-methionine + Uroporphyrinogen III <=> 2 S-Adenosyl-L-homocysteine + Precorrin 2 (R03194, EC 2.1.1.107). Catalysed by uroporphyrin-III C-methyltransferase / precorrin-2 dehydrogenase / sirohydrochlorin ferrochelatase: cysG (4535765_01953); uroporphyrinogen III methyltransferase / synthase: hemD.
7) Precorrin 2 <=> Sirohydrochlorin. Precorrin 2 + NAD+ <=> Sirohydrochlorin + NADH + H+ (R03947, EC 1.3.1.76). Catalysed by uroporphyrin-III C-methyltransferase / precorrin-2 dehydrogenase / sirohydrochlorin ferrochelatase: cysG.
8) Sirohydrochlorin <=> Siroheme. Siroheme + 2 H+ <=> Fe2+ + Sirohydrochlorin (R02864, EC 4.99.1.4). Catalysed by uroporphyrin-III C-methyltransferase / precorrin-2 dehydrogenase / sirohydrochlorin ferrochelatase: cysG.

## Shikimate pathway, phosphoenolpyruvate + erythrose-4P => chorismate (module M00022, complete in this genome)
1) Phosphoenolpyruvate + D-Erythrose 4-phosphate <=> 2-Dehydro-3-deoxy-D-arabino-heptonate 7-phosphate. Phosphoenolpyruvate + D-Erythrose 4-phosphate + H2O <=> 2-Dehydro-3-deoxy-D-arabino-heptonate 7-phosphate + Orthophosphate (R01826, EC 2.5.1.54). Catalysed by 3-deoxy-7-phosphoheptulonate synthase: aroG_1 (4535765_00873), aroG_2 (4535765_02991).
2) 2-Dehydro-3-deoxy-D-arabino-heptonate 7-phosphate <=> 3-Dehydroquinate. 2-Dehydro-3-deoxy-D-arabino-heptonate 7-phosphate <=> 3-Dehydroquinate + Orthophosphate (R03083, EC 4.2.3.4). Catalysed by 3-dehydroquinate synthase: aroB (4535765_02173).
3) 3-Dehydroquinate <=> 3-Dehydroshikimate. 3-Dehydroquinate <=> 3-Dehydroshikimate + H2O (R03084, EC 4.2.1.10). Catalysed by 3-dehydroquinate dehydratase I: aroD (4535765_04185); 3-dehydroquinate dehydratase II: aroQ (4535765_03802).
4) 3-Dehydroshikimate <=> Shikimate. Shikimate + NADP+ <=> 3-Dehydroshikimate + NADPH + H+ (R02413, EC 1.1.1.25). Catalysed by shikimate dehydrogenase: 4535765_01653.
5) Shikimate <=> Shikimate 3-phosphate. ATP + Shikimate <=> ADP + Shikimate 3-phosphate (R02412, EC 2.7.1.71). Catalysed by shikimate kinase: aroK (4535765_02172).
6) Shikimate 3-phosphate <=> 5-O-(1-Carboxyvinyl)-3-phosphoshikimate. Phosphoenolpyruvate + Shikimate 3-phosphate <=> Orthophosphate + 5-O-(1-Carboxyvinyl)-3-phosphoshikimate (R03460, EC 2.5.1.19). Catalysed by 3-phosphoshikimate 1-carboxyvinyltransferase: aroA (4535765_03324).
7) 5-O-(1-Carboxyvinyl)-3-phosphoshikimate <=> Chorismate. 5-O-(1-Carboxyvinyl)-3-phosphoshikimate <=> Chorismate + Orthophosphate (R01714, EC 4.2.3.5). Catalysed by chorismate synthase: aroF (4535765_02171).

## NAD biosynthesis, aspartate => quinolinate => NAD (module M00115, complete in this genome)
1) L-Aspartate <=> Iminoaspartate. L-Aspartate + Oxygen <=> Iminoaspartate + Hydrogen peroxide (R00481, EC 1.4.3.16). Catalysed by L-aspartate oxidase: nadB (4535765_02913). Alternatively: L-Aspartate + NAD+ <=> Iminoaspartate + NADH + H+ (R07410, EC 1.4.1.21). Catalysed by aspartate dehydrogenase: nadX (4535765_04095). Alternatively: L-Aspartate + NADP+ <=> Iminoaspartate + NADPH + H+ (R07407, EC 1.4.1.21). Catalysed by aspartate dehydrogenase: nadX.
2) Iminoaspartate <=> Quinolinate. Quinolinate + 2 H2O + Orthophosphate <=> Iminoaspartate + Glycerone phosphate (R04292, EC 2.5.1.72). Catalysed by quinolinate synthase: nadA (4535765_02914).
3) Quinolinate <=> Nicotinate D-ribonucleotide. Nicotinate D-ribonucleotide + Diphosphate + CO2 <=> Quinolinate + 5-Phospho-alpha-D-ribose 1-diphosphate (R03348, EC 2.4.2.19). Catalysed by nicotinate-nucleotide pyrophosphorylase (carboxylating): nadC (4535765_02912).
4) Nicotinate D-ribonucleotide <=> Deamino-NAD+. ATP + Nicotinate D-ribonucleotide <=> Diphosphate + Deamino-NAD+ (R03005, EC 2.7.7.1, 2.7.7.18). Catalysed by nicotinate-nucleotide adenylyltransferase: nadD (4535765_03139); HTH-type transcriptional regulator, transcriptional repressor of NAD biosynthesis genes: nadR (4535765_01580).
5) Deamino-NAD+ <=> NAD+. ATP + Deamino-NAD+ + Ammonia <=> AMP + Diphosphate + NAD+ (R00189, EC 6.3.1.5). Catalysed by NAD+ synthase: nadE (4535765_03230).

## Trans-cinnamate degradation, trans-cinnamate => acetyl-CoA (module M00545, complete in this genome)
1) trans-Cinnamate <=> cis-3-(3-Carboxyethenyl)-3,5-cyclohexadiene-1,2-diol. trans-Cinnamate + Oxygen + NADH + H+ <=> cis-3-(3-Carboxyethenyl)-3,5-cyclohexadiene-1,2-diol + NAD+ (R06783, EC 1.14.12.19). Catalysed by 3-phenylpropionate/trans-cinnamate dioxygenase ferredoxin reductase component: thcD_1 (4535765_00396), andAa (4535765_01806); 3-phenylpropionate/trans-cinnamate dioxygenase ferredoxin component: hcaC (4535765_00394).
2) cis-3-(3-Carboxyethenyl)-3,5-cyclohexadiene-1,2-diol <=> trans-2,3-Dihydroxycinnamate. Reaction R06785. No gene is listed for this step.
3) From the substrate of step 1: trans-Cinnamate <=> trans-3-Hydroxycinnamate. Reaction R06781. No gene is listed for this step.
4) trans-3-Hydroxycinnamate <=> trans-2,3-Dihydroxycinnamate. trans-3-Hydroxycinnamate + Oxygen + NADH + H+ <=> trans-2,3-Dihydroxycinnamate + H2O + NAD+ (R06787, EC 1.14.13.127). Catalysed by 3-(3-hydroxy-phenyl)propionate hydroxylase: mhpA_1 (4535765_01429), mhpA_2 (4535765_03253), mhpA_3 (4535765_04588).
5) trans-2,3-Dihydroxycinnamate <=> 2-Hydroxy-6-ketononatrienedioate. trans-2,3-Dihydroxycinnamate + Oxygen <=> 2-Hydroxy-6-ketononatrienedioate (R06788, EC 1.13.11.16). Catalysed by 2,3-dihydroxyphenylpropionate 1,2-dioxygenase: mhpB_2 (4535765_04590).
6) 2-Hydroxy-6-ketononatrienedioate <=> 2-Hydroxy-2,4-pentadienoate. 2-Hydroxy-6-ketononatrienedioate + H2O <=> 2-Hydroxy-2,4-pentadienoate + Fumarate (R06789, EC 3.7.1.14). Catalysed by 2-hydroxy-6-oxonona-2,4-dienedioate hydrolase: mhpC (4535765_01482), hsaD_5 (4535765_04583).
7) 2-Hydroxy-2,4-pentadienoate <=> 4-Hydroxy-2-oxopentanoate. 2-Hydroxy-2,4-pentadienoate + H2O <=> 4-Hydroxy-2-oxopentanoate (R02601, EC 4.2.1.80). Catalysed by 2-keto-4-pentenoate hydratase: cmtF (4535765_04743).
8) 4-Hydroxy-2-oxopentanoate <=> Acetaldehyde. Acetaldehyde + Pyruvate <=> 4-Hydroxy-2-oxopentanoate (R00750, EC 4.1.3.39). Catalysed by 4-hydroxy 2-oxovalerate aldolase: mhpE (4535765_04741).
9) Acetaldehyde <=> Acetyl-CoA. Acetaldehyde + CoA + NAD+ <=> Acetyl-CoA + NADH + H+ (R00228, EC 1.2.1.10). Catalysed by acetaldehyde dehydrogenase: dmpF (4535765_04742).

## Pyrimidine deoxyribonucleotide biosynthesis, UDP => dTTP (module M00938, complete in this genome)
1) UDP <=> dUDP. Reaction R02018 (nrdE2, nrdE, 4535765_00037, nrdF), as in step 7 of module M00053.
2) dUDP <=> dUTP. Reaction R02331 (ndkA), as in step 8 of module M00053.
3) dUTP <=> dUMP. dUTP + H2O <=> dUMP + Diphosphate (R02100, EC 3.6.1.23). Catalysed by dUTP diphosphatase: dut (4535765_02074).
4) dUMP <=> dTMP. dUMP + 5,10-Methylenetetrahydrofolate <=> Dihydrofolate + dTMP (R02101, EC 2.1.1.45). Catalysed by thymidylate synthase: thyA (4535765_01025). Alternatively: 5,10-Methylenetetrahydrofolate + dUMP + NADPH + H+ <=> Tetrahydrofolate + dTMP + NADP+ (R06613, EC 2.1.1.148). Catalysed by thymidylate synthase (FAD): thyX (4535765_01998).
5) dTMP <=> dTDP. ATP + dTMP <=> ADP + dTDP (R02094, EC 2.7.4.9). Catalysed by dTMP kinase: tmk (4535765_03339).
6) dTDP <=> dTTP. ATP + dTDP <=> ADP + dTTP (R02093, EC 2.7.4.6). Catalysed by nucleoside-diphosphate kinase: ndkA.

## UDP-MurNAc biosynthesis, Fru-6P => UDP-MurNAc (module M00995, complete in this genome)
1) D-Fructose 6-phosphate <=> D-Glucosamine 6-phosphate. L-Glutamine + D-Fructose 6-phosphate <=> L-Glutamate + D-Glucosamine 6-phosphate (R00768, EC 2.6.1.16). Catalysed by glutamine---fructose-6-phosphate transaminase (isomerizing): glmS (4535765_03485).
2) D-Glucosamine 6-phosphate <=> alpha-D-Glucosamine 1-phosphate. alpha-D-Glucosamine 1-phosphate <=> D-Glucosamine 6-phosphate (R02060, EC 5.4.2.10). Catalysed by phosphoglucosamine mutase: glmM (4535765_03489).
3) alpha-D-Glucosamine 1-phosphate <=> N-Acetyl-alpha-D-glucosamine 1-phosphate. Acetyl-CoA + alpha-D-Glucosamine 1-phosphate <=> CoA + N-Acetyl-alpha-D-glucosamine 1-phosphate (R05332, EC 2.3.1.157). Catalysed by bifunctional UDP-N-acetylglucosamine pyrophosphorylase / glucosamine-1-phosphate N-acetyltransferase: glmU (4535765_01123).
4) N-Acetyl-alpha-D-glucosamine 1-phosphate <=> UDP-N-acetyl-alpha-D-glucosamine. UTP + N-Acetyl-alpha-D-glucosamine 1-phosphate <=> Diphosphate + UDP-N-acetyl-alpha-D-glucosamine (R00416, EC 2.7.7.23). Catalysed by bifunctional UDP-N-acetylglucosamine pyrophosphorylase / glucosamine-1-phosphate N-acetyltransferase: glmU.
5) UDP-N-acetyl-alpha-D-glucosamine <=> UDP-N-acetyl-3-(1-carboxyvinyl)-D-glucosamine. Phosphoenolpyruvate + UDP-N-acetyl-alpha-D-glucosamine <=> UDP-N-acetyl-3-(1-carboxyvinyl)-D-glucosamine + Orthophosphate (R00660, EC 2.5.1.7). Catalysed by UDP-N-acetylglucosamine 1-carboxyvinyltransferase: murA (4535765_01701).
6) UDP-N-acetyl-3-(1-carboxyvinyl)-D-glucosamine <=> UDP-N-acetylmuramate. UDP-N-acetylmuramate + NAD+ <=> UDP-N-acetyl-3-(1-carboxyvinyl)-D-glucosamine + NADH + H+ (R03191, EC 1.3.1.98). Catalysed by UDP-N-acetylmuramate dehydrogenase: murB (4535765_03716). Alternatively: UDP-N-acetylmuramate + NADP+ <=> UDP-N-acetyl-3-(1-carboxyvinyl)-D-glucosamine + NADPH + H+ (R03192, EC 1.3.1.98). Catalysed by UDP-N-acetylmuramate dehydrogenase: murB.

## Methylcitrate cycle (module M00982, complete in this genome)
1) Oxaloacetate + Propanoyl-CoA <=> 2-Methylcitrate. 2-Methylcitrate + CoA <=> Propanoyl-CoA + Oxaloacetate + H2O (R00931, EC 2.3.3.5). Catalysed by 2-methylcitrate synthase: prpC.
2) 2-Methylcitrate <=> 2-Methyl-trans-aconitate. Reaction R11263. No gene is listed for this step.
3) 2-Methyl-trans-aconitate <=> (Z)-But-2-ene-1,2,3-tricarboxylate. Reaction R11264. No gene is listed for this step.
* Alternative to steps 2-3: 2-Methylcitrate <=> (Z)-But-2-ene-1,2,3-tricarboxylate. 2-Methylcitrate <=> (Z)-But-2-ene-1,2,3-tricarboxylate + H2O (R04424, EC 4.2.1.79). Catalysed by 2-methylcitrate dehydratase: prpD (4535765_03919).
4) (Z)-But-2-ene-1,2,3-tricarboxylate <=> (2S,3R)-3-Hydroxybutane-1,2,3-tricarboxylate. (2S,3R)-3-Hydroxybutane-1,2,3-tricarboxylate <=> (Z)-But-2-ene-1,2,3-tricarboxylate + H2O (R04425, EC 4.2.1.99). Catalysed by aconitate hydratase A / 2-methylisocitrate dehydratase: acnA3_1, acnA, acnA3_2.
5) (2S,3R)-3-Hydroxybutane-1,2,3-tricarboxylate <=> Succinate. (2S,3R)-3-Hydroxybutane-1,2,3-tricarboxylate <=> Pyruvate + Succinate (R00409, EC 4.1.3.30). Catalysed by isocitrate/methylisocitrate lyase: aceA (4535765_03766); methylisocitrate lyase: prpB (4535765_03918).
6) Succinate <=> Fumarate. Reaction R02164 (sdhA2, sdhB, sdhC, sdhD2), as in step 8 of module M00009.
7) Fumarate <=> (S)-Malate. Reaction R01082 (fumB, fumC), as in step 9 of module M00009.
8) (S)-Malate <=> Oxaloacetate. Reaction R00361 (mqo_1, mqo_2), as in step 10 of module M00009.

## Lycopene biosynthesis, geranylgeranyl-PP => lycopene (module M00097, complete in this genome)
1) Geranylgeranyl diphosphate <=> Prephytoene diphosphate. 2 Geranylgeranyl diphosphate <=> Diphosphate + Prephytoene diphosphate (R02065, EC 2.5.1.32). Catalysed by 15-cis-phytoene synthase: crtM_1 (4535765_00118), crtM_2 (4535765_02988).
2) Prephytoene diphosphate <=> 15-cis-Phytoene. Prephytoene diphosphate <=> Diphosphate + 15-cis-Phytoene (R04218, EC 2.5.1.32). Catalysed by 15-cis-phytoene synthase: crtM_1, crtM_2.
3) 15-cis-Phytoene <=> 15,9'-dicis-Phytofluene. Reaction R09653. No gene is listed for this step.
4) 15,9'-dicis-Phytofluene <=> 9,15,9'-tricis-zeta-Carotene. Reaction R09654. No gene is listed for this step.
5) 9,15,9'-tricis-zeta-Carotene <=> 9,9'-dicis-zeta-Carotene. Reaction R09655. No gene is listed for this step.
6) 9,9'-dicis-zeta-Carotene <=> 7,9,9'-tricis-Neurosporene. Reaction R09656. No gene is listed for this step.
7) 7,9,9'-tricis-Neurosporene <=> 7,9,7',9'-tetracis-Lycopene. Reaction R09658. No gene is listed for this step.
8) 7,9,7',9'-tetracis-Lycopene <=> Lycopene. Reaction R07512. No gene is listed for this step.
9) From the product of step 2: 15-cis-Phytoene <=> all-trans-Phytofluene. 15-cis-Phytoene + Acceptor <=> all-trans-Phytofluene + Reduced acceptor (R09692, EC 1.3.99.28, 1.3.99.29, 1.3.99.31). Catalysed by phytoene desaturase: crtN_1 (4535765_00117), crtN_2 (4535765_02986).
10) all-trans-Phytofluene <=> all-trans-zeta-Carotene. all-trans-Phytofluene + Acceptor <=> all-trans-zeta-Carotene + Reduced acceptor (R04787, EC 1.3.99.28, 1.3.99.29, 1.3.99.31). Catalysed by phytoene desaturase: crtN_1, crtN_2.
11) all-trans-zeta-Carotene <=> all-trans-Neurosporene. all-trans-zeta-Carotene + Reduced acceptor + Oxygen <=> all-trans-Neurosporene + 2 H2O + Acceptor (R04798, EC 1.3.99.26, 1.3.99.28, 1.3.99.31). Catalysed by phytoene desaturase: crtN_1, crtN_2.
12) all-trans-Neurosporene <=> Lycopene. all-trans-Neurosporene + Reduced acceptor + Oxygen <=> Lycopene + Acceptor + 2 H2O (R04800, EC 1.3.99.26, 1.3.99.31). Catalysed by phytoene desaturase: crtN_1, crtN_2.

## Purine degradation, xanthine => urea (module M00546, complete in this genome)
1) Xanthine <=> Urate. Xanthine + NAD+ + H2O <=> Urate + NADH + H+ (R02103, EC 1.17.1.4). Catalysed by xanthine dehydrogenase YagR molybdenum-binding subunit: hcrA (4535765_03221); xanthine dehydrogenase YagS FAD-binding subunit: hcrB (4535765_03222); xanthine dehydrogenase YagT iron-sulfur-binding subunit: ndhS (4535765_03223).
2) Urate <=> 5-Hydroxyisourate. Urate + Oxygen + H2O <=> 5-Hydroxyisourate + Hydrogen peroxide (R02106, EC 1.7.3.3). Catalysed by urate oxidase: uox (4535765_01297).
3) 5-Hydroxyisourate <=> 5-Hydroxy-2-oxo-4-ureido-2,5-dihydro-1H-imidazole-5-carboxylate. 5-Hydroxyisourate + H2O <=> 5-Hydroxy-2-oxo-4-ureido-2,5-dihydro-1H-imidazole-5-carboxylate (R06601, EC 3.5.2.17). Catalysed by 5-hydroxyisourate hydrolase: hiuH (4535765_01298).
4) 5-Hydroxy-2-oxo-4-ureido-2,5-dihydro-1H-imidazole-5-carboxylate <=> (S)-Allantoin. 5-Hydroxy-2-oxo-4-ureido-2,5-dihydro-1H-imidazole-5-carboxylate <=> (S)-Allantoin + CO2 (R06604, EC 4.1.1.97). Catalysed by 2-oxo-4-hydroxy-4-carboxy-5-ureidoimidazoline decarboxylase: pucL (4535765_01299).
5) (S)-Allantoin <=> Allantoate. (S)-Allantoin + H2O <=> Allantoate (R02425, EC 3.5.2.5). Catalysed by allantoinase: allB (4535765_01252).
6) Allantoate <=> Urea. Allantoate + H2O <=> (S)-Ureidoglycolate + Urea (R02422, EC 3.5.3.4). Catalysed by allantoicase: 4535765_01253.

## Adenine ribonucleotide degradation, AMP => Urate (module M00958, complete in this genome)
1) AMP <=> IMP. Reaction R00181. No gene is listed for this step.
2) IMP <=> Inosine. IMP + H2O <=> Inosine + Orthophosphate (R01126, EC 3.1.3.5). Catalysed by 5'-nucleotidase: yhcR (4535765_00278), 4535765_02511; 5'-nucleotidase: nagD_1 (4535765_02557); 5'/3'-nucleotidase: surE (4535765_03749).
3) From the substrate of step 1: AMP <=> Adenosine. AMP + H2O <=> Adenosine + Orthophosphate (R00183, EC 3.1.3.5). Catalysed by 5'-nucleotidase: yhcR, 4535765_02511; 5'-nucleotidase: nagD_1; 5'/3'-nucleotidase: surE.
4) Adenosine <=> Inosine. Adenosine + H2O <=> Inosine + Ammonia (R01560, EC 3.5.4.4). Catalysed by adenosine deaminase: 4535765_03417; purine-nucleoside/S-methyl-5'-thioadenosine phosphorylase / adenosine deaminase: yfiH (4535765_02963).
5) Inosine <=> Hypoxanthine. Inosine + Orthophosphate <=> Hypoxanthine + alpha-D-Ribose 1-phosphate (R01863, EC 2.4.2.1). Catalysed by purine-nucleoside phosphorylase: punA (4535765_03408); purine-nucleoside/S-methyl-5'-thioadenosine phosphorylase / adenosine deaminase: yfiH; purine/pyrimidine-nucleoside phosphorylase: 4535765_02489.
6) Hypoxanthine <=> Xanthine. Hypoxanthine + NAD+ + H2O <=> Xanthine + NADH + H+ (R01768, EC 1.17.1.4). Catalysed by xanthine dehydrogenase YagR molybdenum-binding subunit: hcrA; xanthine dehydrogenase YagS FAD-binding subunit: hcrB; xanthine dehydrogenase YagT iron-sulfur-binding subunit: ndhS.
7) Xanthine <=> Urate. Reaction R02103 (hcrA, hcrB, ndhS), as in step 1 of module M00546.

## Mycolic acid biosynthesis, meromycolic acid + alpha-carboxyacyl-CoA + trehalose => TMM => TDM/mAGP/GMM (module M00887, complete in this genome)
1) Very-long-chain acyl-CoA <=> Very-long-chain alpha-carboxyacyl-CoA. ATP + Very-long-chain acyl-CoA + HCO3- <=> ADP + Orthophosphate + Very-long-chain alpha-carboxyacyl-CoA (R13256, EC 6.4.1.-). Catalysed by acetyl-CoA/propionyl-CoA/long-chain acyl-CoA carboxylase, biotin carboxylase, biotin carboxyl carrier protein: accA1_2; long-chain acyl-CoA carboxylase carboxyl transferase subunit: accD5_1 (4535765_00222); propionyl-CoA/long-chain acyl-CoA carboxylase carboxyl transferase subunit: accD5_4 (4535765_03374); acyl-CoA carboxylase epsilon subunit: 4535765_03375.
2) New starting compound: Meromycolic acid <=> Meromycoloyl-[acp Pks13]. ATP + Meromycolic acid + Acyl-carrier protein <=> AMP + Diphosphate + Meromycoloyl-[acp Pks13] (R13274, EC 6.2.1.-). Catalysed by fatty acyl-AMP ligase FadD32: 4535765_00220.
3) Meromycoloyl-[acp Pks13] + Very-long-chain alpha-carboxyacyl-CoA + alpha,alpha-Trehalose <=> Trehalose mycolic-beta-ketoester. Meromycoloyl-[acp] + Very-long-chain alpha-carboxyacyl-CoA + alpha,alpha-Trehalose <=> Trehalose mycolic-beta-ketoester + CoA + CO2 + Acyl-carrier protein (R13275). Catalysed by polyketide synthase 13: ppsA_1 (4535765_00221).
4) Trehalose mycolic-beta-ketoester <=> Trehalose monomycolate. Trehalose monomycolate + NADP+ <=> Trehalose mycolic-beta-ketoester + NADPH + H+ (R13276). Catalysed by mycolic acid reductase: ydfG (4535765_01760).
5) Trehalose monomycolate <=> Trehalose dimycolate. 2 Trehalose monomycolate <=> alpha,alpha-Trehalose + Trehalose dimycolate (R13277, EC 2.3.1.122). Catalysed by diacylglycerol O-acyltransferase / trehalose O-mycolyltransferase / mycolyltransferase Ag85: fbpC_1 (4535765_00216), fbpC_2 (4535765_00853), fbpA_2 (4535765_02525), fbpA_4 (4535765_03504).
6) From the product of step 4: Trehalose monomycolate <=> mAGP. Trehalose monomycolate + AGP <=> alpha,alpha-Trehalose + mAGP (R13278, EC 2.3.1.-). Catalysed by diacylglycerol O-acyltransferase / trehalose O-mycolyltransferase / mycolyltransferase Ag85: fbpC_1, fbpC_2, fbpA_2, fbpA_4.
7) From the product of step 4: Trehalose monomycolate + D-Glucose <=> Glucose monomycolate. Trehalose monomycolate + D-Glucose <=> alpha,alpha-Trehalose + Glucose monomycolate (R13280, EC 2.3.1.-). Catalysed by diacylglycerol O-acyltransferase / trehalose O-mycolyltransferase / mycolyltransferase Ag85: fbpC_1, fbpC_2, fbpA_2, fbpA_4.

## Ornithine biosynthesis, glutamate => ornithine (module M00028, complete in this genome)
1) L-Glutamate <=> N-Acetyl-L-glutamate. Acetyl-CoA + L-Glutamate <=> CoA + N-Acetyl-L-glutamate (R00259, EC 2.3.1.1). Catalysed by amino-acid N-acetyltransferase: argA (4535765_02005); glutamate N-acetyltransferase / amino-acid N-acetyltransferase: argJ_1 (4535765_02776), argJ_2 (4535765_04787); N-acetylglutamate synthase: 4535765_03858.
2) N-Acetyl-L-glutamate <=> N-Acetyl-L-glutamate 5-phosphate. ATP + N-Acetyl-L-glutamate <=> ADP + N-Acetyl-L-glutamate 5-phosphate (R02649, EC 2.7.2.8). Catalysed by acetylglutamate kinase: argB (4535765_02775).
3) N-Acetyl-L-glutamate 5-phosphate <=> N-Acetyl-L-glutamate 5-semialdehyde. N-Acetyl-L-glutamate 5-semialdehyde + Orthophosphate + NADP+ <=> N-Acetyl-L-glutamate 5-phosphate + NADPH + H+ (R03443, EC 1.2.1.38). Catalysed by N-acetyl-gamma-glutamyl-phosphate reductase: argC (4535765_02777).
4) N-Acetyl-L-glutamate 5-semialdehyde <=> N-Acetylornithine. N-Acetylornithine + 2-Oxoglutarate <=> N-Acetyl-L-glutamate 5-semialdehyde + L-Glutamate (R02283, EC 2.6.1.11). Catalysed by acetylornithine/N-succinyldiaminopimelate aminotransferase: argD.
5) N-Acetylornithine <=> L-Ornithine. N-Acetylornithine + L-Glutamate <=> L-Ornithine + N-Acetyl-L-glutamate (R02282, EC 2.3.1.35). Catalysed by glutamate N-acetyltransferase / amino-acid N-acetyltransferase: argJ_1, argJ_2.

## Guanine ribonucleotide biosynthesis, IMP => GDP,GTP (module M00050, complete in this genome)
1) IMP <=> Xanthosine 5'-phosphate. IMP + NAD+ + H2O <=> Xanthosine 5'-phosphate + NADH + H+ (R01130, EC 1.1.1.205). Catalysed by IMP dehydrogenase: 4535765_03468, guaB (4535765_03469).
2) Xanthosine 5'-phosphate <=> GMP. ATP + Xanthosine 5'-phosphate + Ammonia <=> AMP + Diphosphate + GMP (R01230, EC 6.3.5.2). Catalysed by GMP synthase (glutamine-hydrolysing): guaA (4535765_03466). Alternatively: ATP + Xanthosine 5'-phosphate + L-Glutamine + H2O <=> AMP + Diphosphate + GMP + L-Glutamate (R01231, EC 6.3.5.2). Catalysed by GMP synthase (glutamine-hydrolysing): guaA.
3) GMP <=> GDP. ATP + GMP <=> ADP + GDP (R00332, EC 2.7.4.8). Catalysed by guanylate kinase: gmk (4535765_02187).
4) GDP <=> GTP. ATP + GDP <=> ADP + GTP (R00330, EC 2.7.4.6). Catalysed by nucleoside-diphosphate kinase: ndkA.

## Pyrimidine ribonucleotide biosynthesis, UMP => UDP/UTP,CDP/CTP (module M00052, complete in this genome)
1) UMP <=> UDP. ATP + UMP <=> ADP + UDP (R00158, EC 2.7.4.22). Catalysed by uridylate kinase: pyrH (4535765_01930).
2) UDP <=> UTP. ATP + UDP <=> ADP + UTP (R00156, EC 2.7.4.6). Catalysed by nucleoside-diphosphate kinase: ndkA.
3) UTP <=> CTP. ATP + UTP + Ammonia <=> ADP + Orthophosphate + CTP (R00571, EC 6.3.4.2). Catalysed by CTP synthase: pyrG (4535765_02754). Alternatively: ATP + UTP + L-Glutamine + H2O <=> ADP + Orthophosphate + CTP + L-Glutamate (R00573, EC 6.3.4.2). Catalysed by CTP synthase: pyrG.
4) CTP <=> CDP. ATP + CDP <=> ADP + CTP (R00570, EC 2.7.4.6). Catalysed by nucleoside-diphosphate kinase: ndkA.

## Ectoine biosynthesis, aspartate => ectoine (module M00033, complete in this genome)
1) L-Aspartate <=> 4-Phospho-L-aspartate. Reaction R00480 (lysC), as in step 1 of module M00016.
2) 4-Phospho-L-aspartate <=> L-Aspartate 4-semialdehyde. Reaction R02291 (asd), as in step 2 of module M00016.
3) L-Aspartate 4-semialdehyde <=> L-2,4-Diaminobutanoate. L-Glutamate + L-Aspartate 4-semialdehyde <=> 2-Oxoglutarate + L-2,4-Diaminobutanoate (R06977, EC 2.6.1.76). Catalysed by diaminobutyrate-2-oxoglutarate transaminase: ectB (4535765_01874).
4) L-2,4-Diaminobutanoate <=> N(gamma)-Acetyldiaminobutyrate. L-2,4-Diaminobutanoate + Acetyl-CoA <=> N(gamma)-Acetyldiaminobutyrate + CoA (R06978, EC 2.3.1.178). Catalysed by L-2,4-diaminobutyric acid acetyltransferase: ectA (4535765_01875).
5) N(gamma)-Acetyldiaminobutyrate <=> Ectoine. N(gamma)-Acetyldiaminobutyrate <=> H2O + Ectoine (R06979, EC 4.2.1.108). Catalysed by L-ectoine synthase: ectC (4535765_01873).

## Coenzyme A biosynthesis, pantothenate => CoA (module M00120, complete in this genome)
1) Pantothenate <=> D-4'-Phosphopantothenate. ATP + Pantothenate <=> ADP + D-4'-Phosphopantothenate (R03018, EC 2.7.1.33). Catalysed by type I pantothenate kinase: coaA (4535765_01170); type III pantothenate kinase: coaX (4535765_00524).
2) D-4'-Phosphopantothenate <=> (R)-4'-Phosphopantothenoyl-L-cysteine. CTP + D-4'-Phosphopantothenate + L-Cysteine <=> CMP + Diphosphate + (R)-4'-Phosphopantothenoyl-L-cysteine (R04231, EC 6.3.2.5). Catalysed by phosphopantothenoylcysteine decarboxylase / phosphopantothenate---cysteine ligase: coaBC (4535765_02189).
